# Viral life cycle - HIV-1 - Helicobacter pylori F30
KEGG pathway hpf03250
Organism: Helicobacter pylori F30 (Prokaryotes > Bacteria > Campylobacterota > Helicobacter)
Genes are placed on KEGG's reference pathway by orthology. The organism may not use every step.
Class: Genetic Information Processing > Information processing in viruses

Genes
ppiA (HPF30_1308): peptidyl-prolyl cis-trans isomerase B, cyclosporin-type rotamase [K03767; EC 5.2.1.8]
